Hyphomicrobium-nitrativorans (paromita98/RECONSTRUCTION-OF-GENOME-SCALE-METABOLIC-MODEL): platensimycin biosynthesis
Organism: Hyphomicrobium nitrativorans
62 reactions and 5 genes.

- ATP + L-Aspartate <-> ADP + 4-Phospho-L-aspartate in the cytosol. ATP:L-aspartate 4-phosphotransferase (EC 2.7.2.4), encoded by NC_022997_1_684610_685845.
- Phosphate + NADP + L-Aspartate4-semialdehyde <-> H+ + NADPH + 4-Phospho-L-aspartate in the cytosol. L-Aspartate-4-semialdehyde:NADP+ oxidoreductase (phosphorylating) (EC 1.2.1.11), encoded by NC_022997_1_432907_433902.
- CoA + 3-Oxoadipyl-CoA -> Acetyl-CoA + Succinyl-CoA in the cytosol. Succinyl-CoA:acetyl-CoA C-acyltransferase (EC 2.3.1.9, 2.3.1.16), encoded by NC_022997_1_2401796_2400543.
- Acetyl-CoA + Propionyl-CoA <-> CoA + 2-Methylacetoacetyl-CoA in the cytosol. acetyl-CoA:propanoyl-CoA 2-C-acetyltransferase (EC 2.3.1.9, 2.3.1.16), encoded by NC_022997_1_2401796_2400543.
- Acetyl-CoA + Butyryl-CoA <-> CoA + 3-Oxohexanoyl-CoA in the cytosol. butanoyl-CoA:acetyl-CoA C-butanoyltransferase (EC 2.3.1.9, 2.3.1.16), encoded by NC_022997_1_2401796_2400543.
- NAD + (S)-Hydroxyhexanoyl-CoA <-> H+ + NADH + 3-Oxohexanoyl-CoA in the cytosol. (S)-Hydroxyhexanoyl-CoA:NAD+ oxidoreductase (EC 1.1.1.35), encoded by NC_022997_1_2403866_2401920.
- Acetyl-CoA + Octanoyl-CoA <-> CoA + 3-Oxodecanoyl-CoA in the cytosol. Octanoyl-CoA:acetyl-CoA C-acyltransferase (EC 2.3.1.9, 2.3.1.16), encoded by NC_022997_1_2401796_2400543.
- NAD + (S)-Hydroxydecanoyl-CoA <-> H+ + NADH + 3-Oxodecanoyl-CoA in the cytosol. (S)-Hydroxydecanoyl-CoA:NAD+ oxidoreductase (EC 1.1.1.35), encoded by NC_022997_1_2403866_2401920.
- Acetyl-CoA + Myristoyl-CoA <-> CoA + 3-Oxopalmitoyl-CoA in the cytosol. myristoyl-CoA:acetylCoA C-myristoyltransferase (EC 2.3.1.9, 2.3.1.16), encoded by NC_022997_1_2401796_2400543.
- NAD + (S)-3-Hydroxyhexadecanoyl-CoA <-> H+ + NADH + 3-Oxopalmitoyl-CoA in the cytosol. (S)-3-Hydroxyhexadecanoyl-CoA:NAD+ oxidoreductase (EC 1.1.1.35), encoded by NC_022997_1_2403866_2401920.
- Acetyl-CoA + Decanoyl-CoA <-> CoA + 3-Oxododecanoyl-CoA in the cytosol. Decanoyl-CoA:acetyl-CoA C-acyltransferase (EC 2.3.1.9, 2.3.1.16), encoded by NC_022997_1_2401796_2400543.
- NAD + (S)-3-Hydroxydodecanoyl-CoA <-> H+ + NADH + 3-Oxododecanoyl-CoA in the cytosol. (S)-3-Hydroxydodecanoyl-CoA:NAD+ oxidoreductase (EC 1.1.1.35), encoded by NC_022997_1_2403866_2401920.
- Acetyl-CoA + Hexanoyl-CoA <-> CoA + 3-Oxooctanoyl-CoA in the cytosol. Hexanoyl-CoA:acetyl-CoA C-acyltransferase (EC 2.3.1.9, 2.3.1.16), encoded by NC_022997_1_2401796_2400543.
- NAD + (S)-Hydroxyoctanoyl-CoA <-> H+ + NADH + 3-Oxooctanoyl-CoA in the cytosol. (S)-Hydroxyoctanoyl-CoA:NAD+ oxidoreductase (EC 1.1.1.35), encoded by NC_022997_1_2403866_2401920.
- CoA + Benzoyl acetyl-CoA <-> H+ + Acetyl-CoA + Benzoyl-CoA in the cytosol. rxn03796 (EC 2.3.1.9, 2.3.1.16), encoded by NC_022997_1_2401796_2400543.
- Acetyl-CoA + Acyl-CoA <-> CoA + 3-Oxoacyl-CoA in the cytosol. Acyl-CoA:acetyl-CoA C-acyltransferase (EC 2.3.1.9, 2.3.1.16), encoded by NC_022997_1_2401796_2400543.
- NAD + (S)-3-Hydroxyacyl-CoA <-> H+ + NADH + 3-Oxoacyl-CoA in the cytosol. (3S)-3-Hydroxyacyl-CoA:NAD+ oxidoreductase (EC 1.1.1.35), encoded by NC_022997_1_2403866_2401920.
- Acetyl-CoA + Lauroyl-CoA <-> CoA + 3-Oxotetradecanoyl-CoA in the cytosol. Lauroyl-CoA:acetyl-CoA C-acyltransferase (EC 2.3.1.9, 2.3.1.16), encoded by NC_022997_1_2401796_2400543.
- H+ + NADH + 3-Oxotetradecanoyl-CoA -> NAD + (S)-3-Hydroxytetradecanoyl-CoA in the cytosol. (S)-3-Hydroxytetradecanoyl-CoA:NAD+ oxidoreductase (EC 1.1.1.35), encoded by NC_022997_1_2403866_2401920.
- (S)-3-Hydroxytetradecanoyl-CoA <-> H2O + (2E)-Tetradecenoyl-CoA in the cytosol. (S)-3-Hydroxytetradecanoyl-CoA hydro-lyase (EC 4.2.1.17), encoded by NC_022997_1_2403845_2401908.
- Acetyl-CoA + OPC6-CoA <-> CoA + 3-Oxo-OPC8-CoA in the cytosol. rxn07681 (EC 2.3.1.9, 2.3.1.16), encoded by NC_022997_1_2401796_2400543.
- NAD + 3-Hydroxy-OPC8-CoA <-> H+ + NADH + 3-Oxo-OPC8-CoA in the cytosol. rxn07680 (EC 1.1.1.35), encoded by NC_022997_1_2403866_2401920.
- Acetyl-CoA + OPC4-CoA <-> CoA + 3-Oxo-OPC6-CoA in the cytosol. rxn07685 (EC 2.3.1.9, 2.3.1.16), encoded by NC_022997_1_2401796_2400543.
- NAD + 3-Hydroxy-OPC6-CoA <-> H+ + NADH + 3-Oxo-OPC6-CoA in the cytosol. rxn07684 (EC 1.1.1.35), encoded by NC_022997_1_2403866_2401920.
- Acetyl-CoA + (+)-7-Isojasmonic acid CoA <-> CoA + 3-Oxo-OPC4-CoA in the cytosol. rxn07689 (EC 2.3.1.9, 2.3.1.16), encoded by NC_022997_1_2401796_2400543.
- NAD + 3-Hydroxy-OPC4-CoA <-> H+ + NADH + 3-Oxo-OPC4-CoA in the cytosol. rxn07688 (EC 1.1.1.35), encoded by NC_022997_1_2403866_2401920.
- Acetyl-CoA + (4Z,7Z,10Z,13Z,16Z,19Z)-Docosahexaenoyl-CoA <-> CoA + (6Z,9Z,12Z,15Z,18Z,21Z)-3-Oxotetracosahexa-6,9,12,15,18,21-enoyl-CoA in the cytosol. rxn07727 (EC 2.3.1.9, 2.3.1.16), encoded by NC_022997_1_2401796_2400543.
- Acetyl-CoA + (4Z,7Z,10Z,13Z,16Z)-Docosapentaenoyl-CoA <-> CoA + (6Z,9Z,12Z,15Z,18Z)-3-Oxotetracosapenta-6,9,12,15,18-enoyl-CoA in the cytosol. rxn07743 (EC 2.3.1.9, 2.3.1.16), encoded by NC_022997_1_2401796_2400543.
- CoA + 7-Methyl-3-oxo-6-octenoyl-CoA <-> Acetyl-CoA + 5-Methylhex-4-enoyl-CoA in the cytosol. 7-methyl-3-oxo-6-octenoyl-CoA:acetyl-CoA C-acyltransferase (EC 2.3.1.9, 2.3.1.16), encoded by NC_022997_1_2401796_2400543.
- CoA + 5-Methyl-3-oxo-4-hexenoyl-CoA <-> H+ + Acetyl-CoA + Dimethylacryloyl-CoA in the cytosol. 3-methylcrotonyl-CoA:acetyl-CoA C-acyltransferase (EC 2.3.1.9, 2.3.1.16), encoded by NC_022997_1_2401796_2400543.
- 3-Hydroxyisovaleryl-CoA <-> H+ + H2O + Dimethylacryloyl-CoA in the cytosol. 3-Hydroxyisopentyl-CoA hydro-lyase (EC 4.2.1.17), encoded by NC_022997_1_2403845_2401908.
- NAD + (S)-3-Hydroxybutyryl-CoA <-> H+ + NADH + Acetoacetyl-CoA in the cytosol. (S)-3-Hydroxybutanoyl-CoA:NAD+ oxidoreductase (EC 1.1.1.35), encoded by NC_022997_1_2403866_2401920.
- 3-Hydroxypropanoyl-CoA <-> H2O + Acrylyl-CoA in the cytosol. 3-Hydroxypropionyl-CoA hydro-lyase (EC 4.2.1.17), encoded by NC_022997_1_2403845_2401908.
- (S)-3-Hydroxydodecanoyl-CoA <-> H2O + (2E)-Dodecenoyl-CoA in the cytosol. (S)-3-Hydroxydodecanoyl-CoA hydro-lyase (EC 4.2.1.17), encoded by NC_022997_1_2403845_2401908.
- 2-methyl-3-hydroxy-butyryl-CoA <-> H2O + Tiglyl-CoA in the cytosol. (2S,3S)-3-Hydroxy-2-methylbutanoyl-CoA hydro-liase (EC 4.2.1.17), encoded by NC_022997_1_2403845_2401908.
- H+ + H2O + Tiglyl-CoA <-> 3-Hydroxy-2-methyl-butyryl-CoA in the cytosol. Enoyl-CoA-hydratase-1 (EC 4.2.1.17), encoded by NC_022997_1_2403845_2401908.
- H2O + Methacrylyl-CoA <-> (S)-3-Hydroxyisobutyryl-CoA in the cytosol. (S)-3-Hydroxyisobutyryl-CoA hydro-lyase (EC 4.2.1.17), encoded by NC_022997_1_2403845_2401908.
- (S)-3-Hydroxyhexadecanoyl-CoA <-> H2O + (2E)-Hexadecenoyl-CoA in the cytosol. (S)-3-Hydroxyhexadecanoyl-CoA hydro-lyase (EC 4.2.1.17), encoded by NC_022997_1_2403845_2401908.
- (S)-Hydroxydecanoyl-CoA <-> H2O + (2E)-Decenoyl-CoA in the cytosol. (S)-Hydroxydecanoyl-CoA hydro-lyase (EC 4.2.1.17), encoded by NC_022997_1_2403845_2401908.
- (S)-Hydroxyoctanoyl-CoA <-> H2O + (2E)-Octenoyl-CoA in the cytosol. (S)-Hydroxyoctanoyl-CoA hydro-lyase (EC 4.2.1.17), encoded by NC_022997_1_2403845_2401908.
- (S)-Hydroxyhexanoyl-CoA <-> H2O + (2E)-Hexenoyl-CoA in the cytosol. (S)-Hydroxyhexanoyl-CoA hydro-lyase (EC 4.2.1.17), encoded by NC_022997_1_2403845_2401908.
- NAD + 3alpha,7alpha,24-Trihydroxy-5beta-cholestanoyl-CoA <-> H+ + NADH + 3alpha,7alpha-Dihydroxy-5beta-24-oxocholestanoyl-CoA in the cytosol. 3alpha,7alpha,24-trihydroxy-5beta-cholestanoyl-CoA:NAD+ oxidoreductase (EC 1.1.1.35), encoded by NC_022997_1_2403866_2401920.
- CoA + 3alpha,7alpha-Dihydroxy-5beta-24-oxocholestanoyl-CoA -> Propionyl-CoA + Chenodeoxyglycocholoyl-CoA in the cytosol. acetyl-CoA C-acyltransferase, putative / 3-ketoacyl-CoA thiolase, putative (EC 2.3.1.9, 2.3.1.16), encoded by NC_022997_1_2401796_2400543.
- NAD + 3alpha,7alpha,12alpha,24-Tetrahydroxy-5beta-cholestanoyl-CoA <-> H+ + NADH + 3alpha,7alpha,12alpha-Trihydroxy-5beta-24-oxocholestanoyl-CoA in the cytosol. 3alpha,7alpha,12alpha,24-tetrahydroxy-5beta-cholestanoyl-CoA:NAD+ oxidoreductase (EC 1.1.1.35), encoded by NC_022997_1_2403866_2401920.
- NAD + (24R,25R)-3alpha,7alpha,12alpha,24-Tetrahydroxy-5beta-cholestan-26- oyl-CoA <-> H+ + NADH + 3alpha,7alpha,12alpha-Trihydroxy-5beta-24-oxocholestanoyl-CoA in the cytosol. 3alpha,7alpha,12alpha,24-tetrahydroxy-5beta-cholestanoyl-CoA:NAD+ oxidoreductase (EC 1.1.1.35), encoded by NC_022997_1_2403866_2401920.
- NAD + (Hydroxymethylphenyl)succinyl-CoA <-> H+ + NADH + Benzoylsuccinyl-CoA in the cytosol. (3S)-3-Hydroxyacyl-CoA:NAD+ oxidoreductase (EC 1.1.1.35), encoded by NC_022997_1_2403866_2401920.
- H2O + cis-2-Methyl-5-isopropylhexa-2,5-dienoyl-CoA <-> 3-Hydroxy-2,6-dimethyl-5-methylene-heptanoyl-CoA in the cytosol. cis-2-Methyl-5-isopropylhexa-2,5-dienoyl-CoA hydro-lyase (EC 4.2.1.17), encoded by NC_022997_1_2403845_2401908.
- H2O + trans-2-Methyl-5-isopropylhexa-2,5-dienoyl-CoA <-> 3-Hydroxy-2,6-dimethyl-5-methylene-heptanoyl-CoA in the cytosol. trans-2-Methyl-5-isopropylhexa-2,5-dienoyl-CoA hydro-lyase (EC 4.2.1.17), encoded by NC_022997_1_2403845_2401908.
- H+ + NADH + 3-Oxoadipyl-CoA -> NAD + (3S)-3-Hydroxyadipyl-CoA in the cytosol. (S)-3-hydroxyacyl-CoA:NAD+ oxidoreductase (EC 1.1.1.35), encoded by NC_022997_1_2403866_2401920.
- H2O + 5-Carboxy-2-pentenoyl-CoA <-> H+ + (3S)-3-Hydroxyadipyl-CoA in the cytosol. (3S)-3-hydroxyacyl-CoA hydro-lyase (EC 4.2.1.17), encoded by NC_022997_1_2403845_2401908.
- (S)-3-Hydroxyacyl-CoA <-> H2O + trans-2-Enoyl-CoA in the cytosol. (3S)-3-Hydroxyacyl-CoA hydro-lyase (EC 4.2.1.17), encoded by NC_022997_1_2403845_2401908.
- (R)-3-Hydroxyacyl-CoA <-> H2O + cis-2,3-Dehydroacyl-CoA in the cytosol. (3R)-3-Hydroxyacyl-CoA hydro-lyase (EC 4.2.1.17), encoded by NC_022997_1_2403845_2401908.
- 3-Hydroxy-OPC8-CoA <-> H2O + trans-2-Enoyl-OPC8-CoA in the cytosol. rxn07679 (EC 4.2.1.17), encoded by NC_022997_1_2403845_2401908.
- 3-Hydroxy-OPC6-CoA <-> H2O + trans-2-Enoyl-OPC6-CoA in the cytosol. rxn07683 (EC 4.2.1.17), encoded by NC_022997_1_2403845_2401908.
- 3-Hydroxy-OPC4-CoA <-> H2O + trans-2-Enoyl-OPC4-CoA in the cytosol. rxn07687 (EC 4.2.1.17), encoded by NC_022997_1_2403845_2401908.
- H2O + (2E)-5-Methylhexa-2,4-dienoyl-CoA <-> 3-Hydroxy-5-methylhex-4-enoyl-CoA in the cytosol. 3-hydroxy-5-methylhex-4-enoyl-CoA hydro-lyase (EC 4.2.1.17), encoded by NC_022997_1_2403845_2401908.
- NAD + 3-Hydroxy-5-methylhex-4-enoyl-CoA <-> H+ + NADH + 5-Methyl-3-oxo-4-hexenoyl-CoA in the cytosol. 3-hydroxy-5-methylhex-4-enoyl-CoA:NAD+ oxidoreductase (EC 1.1.1.35), encoded by NC_022997_1_2403866_2401920.
- (S)-3-Hydroxyoctadecanoyl-CoA <-> H2O + (2E)-Octadecenoyl-CoA in the cytosol. 3-hydroxyacyl-CoA dehydratase (3-hydroxyoctadecanoyl-CoA) (EC 4.2.1.17), encoded by NC_022997_1_2403845_2401908.
- NAD + (S)-3-Hydroxyoctadecanoyl-CoA -> H+ + NADH + 3-Oxostearoyl-CoA in the cytosol. 3-hydroxyacyl-CoA dehydrogenase (3-oxooctadecanoyl-CoA) (EC 1.1.1.35), encoded by NC_022997_1_2403866_2401920.
- CoA + 3-Oxostearoyl-CoA -> H+ + Acetyl-CoA + Palmitoyl-CoA in the cytosol. 3-ketoacyl-CoA thiolase (EC 2.3.1.9, 2.3.1.16), encoded by NC_022997_1_2401796_2400543.
- H+ + H2O + Methacrylyl-CoA <-> 3-Hydroxyisobutyryl-CoA in the cytosol. Enoyl-CoA hydratase (EC 4.2.1.17), encoded by NC_022997_1_2403845_2401908.
- NAD + (2R)-3-hydroxy-2-methylpropanoate <-> H+ + NADH + (2S)-2-methyl-3-oxopropanoate in the cytosol. 3-Hydroxy-2-methylpropanoate:NAD+ oxidoreductase (EC 1.1.1.35), encoded by NC_022997_1_2403866_2401920.